Glycolysis in an organism or community that the file does not name
Subsystem of 644_or_mb1_mdr_rdr_dp_mb2_lib_bz_fix (JorgeAEP/JorgeEspejel_MasterThesis), a genome-scale metabolic model of an organism or community that the file does not name. It holds 3 reactions and 3 genes.
The model file names no subsystems; reactions are grouped by the subsystem or pathway that their identifiers have in BiGG, VMH, KEGG or MetaCyc, so a group may be only a fragment of its pathway.

1. Dehydrogluconokinase (2DHGLCK), EC 2.7.1.13
   2-Dehydro-D-gluconate + ATP + 2 H+ => 6-Phospho-2-dehydro-D-gluconate + ADP  (cytosol)
   Genes: JMCDPC_01918

2. Phosphogluconate 2 dehydrogenase (PGLCNDH), EC 1.1.1.43
   6-Phospho-2-dehydro-D-gluconate + NADPH <=> 6-Phospho-D-gluconate + 2 H+ + NADP+  (cytosol)
   Genes: JMCDPC_03746

3. Gluconate 2 dehydrogenase  periplasm (GAD2ktpp)
   D-Gluconate [periplasm] + Ubiquinone-8 [cytosol] <=> 2-Dehydro-D-gluconate [periplasm] + Ubiquinol-8 [cytosol]
   Genes: JMCDPC_03502

Genes: JMCDPC_01918, JMCDPC_03502, JMCDPC_03746